TcruziCLBrener (maureencarey/paradigm): Pyruvate metabolism
Organism: an organism or community that the file does not name
6 reactions and 3 genes.
The model file names no subsystems; reactions are grouped by the subsystem or pathway that their identifiers have in BiGG, VMH, KEGG or MetaCyc, so a group may be only a fragment of its pathway.

reaction | equation | compartment | EC | gene rule | PMID
GCC2cm: Glycine cleavage complex  lipoamide   mitochondrial | Dihydrolipoamide + Nicotinamide adenine dinucleotide → H+ + Lipoamide + Nicotinamide adenine dinucleotide - reduced | mitochondrion | 1.8.1.4 | TcCLB_._505919_._70:pseudogenic_transcript-p1 | -
ACS: Acetyl-CoA synthetase | Acetate + ATP + Coenzyme A → Acetyl-CoA + AMP + Diphosphate | cytoplasm | 6.2.1.1 | TcCLB.506261.10:mRNA-p1 [TcCLB_._506261_._10:mRNA-p1] | -
ALCD2irm: Alcohol dehydrogenase  reverse rxn  acetaldehyde   ethanol   mitochondrial | Acetaldehyde + H+ + Nicotinamide adenine dinucleotide - reduced → Ethanol + Nicotinamide adenine dinucleotide | mitochondrion | 1.1.1.1, 1.1.1.71 | TcCLB.504339.19:mRNA-p1 [TcCLB_._504339_._19:mRNA-p1] | -
LDH_D: D-lactate dehydrogenase | D-Lactate + Nicotinamide adenine dinucleotide → H+ + Nicotinamide adenine dinucleotide - reduced + Pyruvate | cytoplasm | 1.1.1.28 | - | -
ALCD2x: Alcohol dehydrogenase (ethanol) | Ethanol + Nicotinamide adenine dinucleotide → Acetaldehyde + H+ + Nicotinamide adenine dinucleotide - reduced | cytoplasm | 1.1.1.1, 1.1.1.71 | TcCLB.504339.19:mRNA-p1 [TcCLB_._504339_._19:mRNA-p1] | -
ALCD2ir: Alcohol dehydrogenase  reverse rxn  acetaldehyde   ethanol | Acetaldehyde + H+ + Nicotinamide adenine dinucleotide - reduced → Ethanol + Nicotinamide adenine dinucleotide | cytoplasm | 1.1.1.1, 1.1.1.71 | TcCLB.504339.19:mRNA-p1 [TcCLB_._504339_._19:mRNA-p1] | -

Genes: TcCLB.504339.19:mRNA-p1, TcCLB_._505919_._70:pseudogenic_transcript-p1, TcCLB.506261.10:mRNA-p1